UMP biosynthesis III in Streptococcus gordonii str. Challis substr. CH1
Subsystem of Generated by homology with MetaCyc database (JunGeng/Microbiota-D3), a genome-scale metabolic model of Streptococcus gordonii str. Challis substr. CH1. It holds 6 reactions and 8 genes.

reaction | equation | compartment | EC | gene rule | PMID
DIHYDROOROT-RXN: dihydroorotase;dihydrooratase | (S)-dihydroorotate + H2O <-> N-carbamoyl-L-aspartate + H+ | system | 3.5.2.3 | WP_012000644.1 | -
ASPCARBTRANS-RXN: aspartate carbamoyltransferase;aspartate transcarbamylase | carbamoyl phosphate + L-aspartate <-> N-carbamoyl-L-aspartate + H+ + phosphate | system | 2.1.3.2 | WP_012000520.1 | -
CARBPSYN-RXN: carbamoyl phosphate synthase;carbamoyl-phosphate synthetase;carbamoyl phosphate synthetase;glutamine-dependent carbamoyl-phosphate synthase;carbamoyl-phosphate synthase (glutamine-hydrolysing) | 2 ATP + L-glutamine + hydrogencarbonate + H2O -> 2 ADP + carbamoyl phosphate + L-glutamate + 2 H+ + phosphate | system | 6.3.5.5 | WP_012000514.1 or WP_012000515.1 | -
OROTPDECARB-RXN: orotidine-5'-phosphate decarboxylase;orotidine 5'-phosphate decarboxylase | orotidine 5'-phosphate + H+ -> CO2 + UMP | system | 4.1.1.23 | WP_012000649.1 | -
OROTATE-REDUCTASE-NADH-RXN: dihydroorotate dehydrogenase | (S)-dihydroorotate + NAD+ -> NADH + orotate + H+ | system | 1.3.1.14 | WP_012000650.1 or WP_012000651.1 | -
OROPRIBTRANS-RXN: orotate phosphoribosyltransferase | orotidine 5'-phosphate + diphosphate <-> orotate + 5-phospho-alpha-D-ribose 1-diphosphate | system | 2.4.2.10 | WP_012000648.1 | -